One subsystem of EMBL GEMs Anaerobacillus macyae DSM 16346, a genome-scale metabolic model of Anaerobacillus macyae DSM 16346: 5 reactions and 3 genes.
The model file names no subsystems; reactions are grouped by the subsystem or pathway that their identifiers have in BiGG, VMH, KEGG or MetaCyc, so a group may be only a fragment of its pathway.

1. Acyl Carrier Protein Synthase, EC 3.6.1.-
   Coenzyme A + H2O → 2 H+ + Pantetheine 4'-phosphate + Adenosine 3',5'-bisphosphate  (cytosol)
   Genes: PQ475_RS03500 [WP_048313128_1]

2. Hydroxymethylpyrimidine kinase (CTP)
   4-Amino-5-hydroxymethyl-2-methylpyrimidine + CTP → 4-Amino-2-methyl-5-phosphomethylpyrimidine + CDP + H+  (cytosol)
   Genes: thiD [WP_048308911_1]

3. Hydroxymethylpyrimidine kinase (UTP)
   4-Amino-5-hydroxymethyl-2-methylpyrimidine + UTP → 4-Amino-2-methyl-5-phosphomethylpyrimidine + H+ + UDP  (cytosol)
   Genes: thiD [WP_048308911_1]

4. Hydroxymethylpyrimidine kinase (GTP)
   4-Amino-5-hydroxymethyl-2-methylpyrimidine + GTP → 4-Amino-2-methyl-5-phosphomethylpyrimidine + GDP + H+  (cytosol)
   Genes: thiD [WP_048308911_1]

5. Phosphopantothenate-cysteine ligase, EC 6.3.2.5
   D-4'-Phosphopantothenate + CTP + L-Cysteine → N-((R)-4-Phosphopantothenoyl)-L-cysteine + CDP + H+ + Phosphate  (cytosol)
   Genes: coaBC [WP_048309849_1]

Genes: PQ475_RS03500, thiD, coaBC

Subsystem: Vitamins and Cofactor Biosynthesis